M. tuberculosis iNJ661 (Braden-Griebel/mycogeneexplorer): Exchange and demand reactions
Organism: Mycobacterium tuberculosis H37Rv
87 reactions.

Boundary reactions, cytosol, closed by default: ATP.

Boundary reactions, extraorganism, leaves the system: acetyl-cystine-bimane; beta-Alanine; D-Alanine; L-Alanine; D-Arabinose; L-Arabinose; L-Arginine; L-Asparagine; L-Aspartate; ATP; bimane; Choline; CO2; Coenzyme A; Co2+; L-Carnitine; Cytidine; Ethanolamine; Fe2+; Fumarate; D-Galactose; Glycine; Glycine betaine; Glycerol 3-phosphate; Reduced glutathione; H2; Hydrogen sulfide; Hexadecanoate (n-C16:0); L-Histidine; Indole-3-acetaldehyde; L-Isoleucine; L-Lactate; Lactose; L-Leucine; L-Lysine; L-Malate; Maltose; Maltoheptaose; Methanol; L-Methionine; magnesium; Nitrite; Nitrate; Nitric oxide; octadecanoate (n-C18:0); Ornithine; Phenylacetic acid; phthiocerol dimycocerosate A (Mtb); phenol palmitic acid; L-Phenylalanine; Propionate (n-C3:0); phenol phthiocerol dimycocerosate (Mtb); L-Proline; Pyruvate; D-Ribose; D-Serine; L-Serine; Shikimate; Succinate; L-tartrate; L-Threonine; Trehalose; L-Tryptophan; Thiosulfate; tetradecanoate (n-C14:0); L-Tyrosine; L-Valine; D-Xylose.

Boundary reactions, extraorganism, both ways: Calcium; Citrate; Chloride; Cu2+; Fe3+; D-Glucose; L-Glutamate; Glycerol; carbonic acid; H2O; H+; potassium; Sodium; Ammonium; O2; Phosphate; Sulfate.

Boundary reactions, extraorganism, closed by default: Carbon monoxide.